Taurine and hypotaurine metabolism in Faecalitalea sp. Marseille-P3755 (metagenomic species pangenome msp_1299)
Subsystem of Gut microbiome atlas model msp_1299, a genome-scale metabolic model of Faecalitalea sp. Marseille-P3755 (metagenomic species pangenome msp_1299). It holds 3 reactions.
The model file names no subsystems; reactions are grouped by the subsystem or pathway that their identifiers have in BiGG, VMH, KEGG or MetaCyc, so a group may be only a fragment of its pathway.

1. Acetyl-CoA:orthophosphate acetyltransferase (rxn00173), EC 2.3.1.8
   Phosphate + Acetyl-CoA + H+ <=> CoA + Acetylphosphate  (cytosol)

2. ATP:acetate phosphotransferase (rxn00225), EC 2.7.2.1, 2.7.2.15
   ADP + Acetylphosphate => ATP + Acetate + H+  (cytosol)

3. rxn01758
   H2O + NAD + 3-Sulfinoalanine => NADH + H+ + L-Cysteate  (cytosol)